A KEGG organism pathway
Organism: Burkholderia pseudomallei A79A (Prokaryotes > Bacteria > Betaproteobacteria > Burkholderia)
Derived from the reference map by orthology, which does not show that the pathway is active here.

Reactions:
trans,trans-Farnesyl diphosphate => Presqualene diphosphate. 2 trans,trans-Farnesyl diphosphate <=> Diphosphate + Presqualene diphosphate (R00702, EC 2.5.1.21). Catalysed by farnesyl-diphosphate farnesyltransferase: X996_4894.
Presqualene diphosphate => Squalene. Presqualene diphosphate + NADPH + H+ <=> Diphosphate + Squalene + NADP+ (R02872, EC 2.5.1.21). Catalysed by farnesyl-diphosphate farnesyltransferase: X996_4894.
Squalene <=> Diploptene (R07322, EC 5.4.99.17). Catalysed by squalene-hopene/tetraprenyl-beta-curcumene cyclase: shc (X996_5156).
Squalene => Diplopterol. Squalene + H2O <=> Diplopterol (R07323, EC 4.2.1.129). Catalysed by squalene-hopene/tetraprenyl-beta-curcumene cyclase: shc.

This pathway is Sesquiterpenoid and triterpenoid biosynthesis - Burkholderia pseudomallei A79A.
KEGG pathway bpso00909
Class: Metabolism > Metabolism of terpenoids and polyketides
